AGORA 1.03 Streptococcus parauberis KCTC 11537: Glycine, serine, alanine, and threonine metabolism
Organism: Streptococcus parauberis KCTC 11537
14 reactions and 16 genes.

1. aspartate kinase, irreversible (ASPKi)
   L-aspartate(1-) + ATP → 4-Phospho-L-aspartate + ADP  (cytosol)
   Genes: 936154.3.peg.1781

2. aspartate-semialdehyde dehydrogenase (ASAD), EC 1.2.1.11
   L-Aspartate 4-semialdehyde + Nicotinamide adenine dinucleotide phosphate + hydrogenphosphate ⇌ 4-Phospho-L-aspartate + proton + Nicotinamide adenine dinucleotide phosphate - reduced  (cytosol)
   Genes: 936154.3.peg.881

3. choline dehydrogenase (CHOLD), EC 1.1.1, 1.1.1.1
   Choline + Nicotinamide adenine dinucleotide → betaine aldehyde + proton + Nicotinamide adenine dinucleotide - reduced  (cytosol)
   Genes: g.3766.peg.225 or g.3766.peg.1032 or g.3766.peg.1010 or g.3766.peg.1022 or g.3766.peg.1238

4. glycine cleavage complex (GCCb), EC 2.1.2.10
   S-Aminomethyldihydrolipoylprotein + 5,6,7,8-Tetrahydrofolate → Dihydrolipolprotein + 5,10-Methylenetetrahydrofolate + Ammonium  (cytosol)
   Genes: g.3766.peg.1024

5. glycine-cleavage complex (GCCc), EC 1.8.1.4
   Dihydrolipolprotein + Nicotinamide adenine dinucleotide → proton + Lipoylprotein + Nicotinamide adenine dinucleotide - reduced  (cytosol)
   Genes: g.3766.peg.2307

6. Glycine Hydroxymethyltransferase, Reversible (GHMT2r), EC 2.1.2.1
   L-serine + 5,6,7,8-Tetrahydrofolate ⇌ Glycine + Water + 5,10-Methylenetetrahydrofolate  (cytosol)
   Genes: 936154.3.peg.786

7. homoserine dehydrogenase (NADH) (HSDx)
   L-homoserine + Nicotinamide adenine dinucleotide ⇌ L-Aspartate 4-semialdehyde + proton + Nicotinamide adenine dinucleotide - reduced  (cytosol)
   Genes: 936154.3.peg.718

8. homoserine dehydrogenase (NADPH) (HSDy), EC 1.1.1.3
   L-homoserine + Nicotinamide adenine dinucleotide phosphate ⇌ L-Aspartate 4-semialdehyde + proton + Nicotinamide adenine dinucleotide phosphate - reduced  (cytosol)
   Genes: 936154.3.peg.718

9. homoserine kinase (HSK), EC 2.7.1.39
   ATP + L-homoserine → ADP + proton + O-phosphonato-L-homoserine(2-)  (cytosol)
   Genes: 936154.3.peg.719

10. Threonine Synthase (THRS), EC 4.2.3.1
   Water + O-phosphonato-L-homoserine(2-) → hydrogenphosphate + L-threonine  (cytosol)
   Genes: 936154.3.peg.51

11. L-Threonine Deaminase (THRD_L), EC 4.3.1.19
   L-threonine → 2-Oxobutanoate + Ammonium  (cytosol)

12. 3-Phospho-D-glycerateNAD+ 2-oxidoreductase (PGCDr)
   3-Phospho-D-glycerate + Nicotinamide adenine dinucleotide ⇌ 3-phosphonatooxypyruvate(3-) + proton + Nicotinamide adenine dinucleotide - reduced  (cytosol)
   Genes: 936154.3.peg.1616

13. Phosphoserine Transaminase (PSERT), EC 2.6.1.52
   3-phosphonatooxypyruvate(3-) + L-glutamate(1-) → 2-Oxoglutarate + O-Phospho-L-serine  (cytosol)
   Genes: 936154.3.peg.1618

14. Phosphoserine Phosphatase (L-Serine) (PSP_L), EC 3.1.3.3
   Water + O-Phospho-L-serine → hydrogenphosphate + L-serine  (cytosol)
   Genes: 936154.3.peg.538

Genes: 936154.3.peg.881, 936154.3.peg.1781, g.3766.peg.225, g.3766.peg.1032, g.3766.peg.1010, g.3766.peg.1022, g.3766.peg.1238, g.3766.peg.1024, g.3766.peg.2307, 936154.3.peg.786, 936154.3.peg.718, 936154.3.peg.719, 936154.3.peg.1616, 936154.3.peg.1618, 936154.3.peg.538, 936154.3.peg.51